# Choline/ethanolaminephosphotransferase (Ethanolaminephosphotransferase 1, SELENOI, UniProt Q17QM4) (part 2 of 5)

Organism: Bos taurus

## Reactions catalysed
CDP-ethanolamine + DG(16:0/20:4(5Z,8Z,11Z,14Z)/0:0) => Cytidine monophosphate + PE(16:0/20:4(5Z,8Z,11Z,14Z))
CDP-Choline + DG(16:0/20:4(5Z,8Z,11Z,14Z)/0:0) => Cytidine monophosphate + Hydrogen Ion + PC(16:0/20:4(5Z,8Z,11Z,14Z))
CDP-ethanolamine + DG(16:0/20:4(8Z,11Z,14Z,17Z)/0:0) => Cytidine monophosphate + PE(16:0/20:4(8Z,11Z,14Z,17Z))
CDP-Choline + DG(16:0/20:4(8Z,11Z,14Z,17Z)/0:0) => Cytidine monophosphate + Hydrogen Ion + PC(16:0/20:4(8Z,11Z,14Z,17Z))
CDP-ethanolamine + DG(16:0/20:5(5Z,8Z,11Z,14Z,17Z)/0:0) => Cytidine monophosphate + PE(16:0/20:5(5Z,8Z,11Z,14Z,17Z))
CDP-Choline + DG(16:0/20:5(5Z,8Z,11Z,14Z,17Z)/0:0) => Cytidine monophosphate + Hydrogen Ion + PC(16:0/20:5(5Z,8Z,11Z,14Z,17Z))
CDP-ethanolamine + DG(16:0/22:0/0:0) => Cytidine monophosphate + PE(16:0/22:0)
CDP-Choline + DG(16:0/22:0/0:0) => Cytidine monophosphate + Hydrogen Ion + PC(16:0/22:0)
CDP-ethanolamine + DG(16:0/22:1(13Z)/0:0) => Cytidine monophosphate + PE(16:0/22:1(13Z))
CDP-Choline + DG(16:0/22:1(13Z)/0:0) => Cytidine monophosphate + Hydrogen Ion + PC(16:0/22:1(13Z))
CDP-ethanolamine + DG(16:0/22:2(13Z,16Z)/0:0) => Cytidine monophosphate + PE(16:0/22:2(13Z,16Z))
CDP-Choline + DG(16:0/22:2(13Z,16Z)/0:0) => Cytidine monophosphate + Hydrogen Ion + PC(16:0/22:2(13Z,16Z))
CDP-ethanolamine + DG(16:0/22:4(7Z,10Z,13Z,16Z)/0:0) => Cytidine monophosphate + PE(16:0/22:4(7Z,10Z,13Z,16Z))
CDP-Choline + DG(16:0/22:4(7Z,10Z,13Z,16Z)/0:0) => Cytidine monophosphate + Hydrogen Ion + PC(16:0/22:4(7Z,10Z,13Z,16Z))
CDP-ethanolamine + DG(16:0/22:5(4Z,7Z,10Z,13Z,16Z)/0:0) => Cytidine monophosphate + PE(16:0/22:5(4Z,7Z,10Z,13Z,16Z))
CDP-Choline + DG(16:0/22:5(4Z,7Z,10Z,13Z,16Z)/0:0) => Cytidine monophosphate + Hydrogen Ion + PC(16:0/22:5(4Z,7Z,10Z,13Z,16Z))
CDP-ethanolamine + DG(16:0/22:5(7Z,10Z,13Z,16Z,19Z)/0:0) => Cytidine monophosphate + PE(16:0/22:5(7Z,10Z,13Z,16Z,19Z))
CDP-Choline + DG(16:0/22:5(7Z,10Z,13Z,16Z,19Z)/0:0) => Cytidine monophosphate + Hydrogen Ion + PC(16:0/22:5(7Z,10Z,13Z,16Z,19Z))
CDP-ethanolamine + DG(16:0/22:6(4Z,7Z,10Z,13Z,16Z,19Z)/0:0) => Cytidine monophosphate + PE(16:0/22:6(4Z,7Z,10Z,13Z,16Z,19Z))
CDP-Choline + DG(16:0/22:6(4Z,7Z,10Z,13Z,16Z,19Z)/0:0) => Cytidine monophosphate + Hydrogen Ion + PC(16:0/22:6(4Z,7Z,10Z,13Z,16Z,19Z))
CDP-ethanolamine + DG(16:0/24:0/0:0) => Cytidine monophosphate + PE(16:0/24:0)
CDP-Choline + DG(16:0/24:0/0:0) => Cytidine monophosphate + Hydrogen Ion + PC(16:0/24:0)
CDP-ethanolamine + DG(16:0/24:1(15Z)/0:0) => Cytidine monophosphate + PE(16:0/24:1(15Z))
CDP-Choline + DG(16:0/24:1(15Z)/0:0) => Cytidine monophosphate + Hydrogen Ion + PC(16:0/24:1(15Z))
CDP-ethanolamine + DG(16:1(9Z)/16:1(9Z)/0:0) => Cytidine monophosphate + PE(16:1(9Z)/16:1(9Z))
CDP-Choline + DG(16:1(9Z)/16:1(9Z)/0:0) => Cytidine monophosphate + Hydrogen Ion + PC(16:1(9Z)/16:1(9Z))
CDP-ethanolamine + DG(16:1(9Z)/18:0/0:0) => Cytidine monophosphate + PE(16:1(9Z)/18:0)
CDP-Choline + DG(16:1(9Z)/18:0/0:0) => Cytidine monophosphate + Hydrogen Ion + PC(16:1(9Z)/18:0)
CDP-ethanolamine + DG(16:1(9Z)/18:1(11Z)/0:0) => Cytidine monophosphate + PE(16:1(9Z)/18:1(11Z))
CDP-Choline + DG(16:1(9Z)/18:1(11Z)/0:0) => Cytidine monophosphate + Hydrogen Ion + PC(16:1(9Z)/18:1(11Z))
CDP-ethanolamine + DG(16:1(9Z)/18:1(9Z)/0:0) => Cytidine monophosphate + PE(16:1(9Z)/18:1(9Z))
CDP-Choline + DG(16:1(9Z)/18:1(9Z)/0:0) => Cytidine monophosphate + Hydrogen Ion + PC(16:1(9Z)/18:1(9Z))
CDP-ethanolamine + DG(16:1(9Z)/18:2(9Z,12Z)/0:0) => Cytidine monophosphate + PE(16:1(9Z)/18:2(9Z,12Z))
CDP-Choline + DG(16:1(9Z)/18:2(9Z,12Z)/0:0) => Cytidine monophosphate + Hydrogen Ion + PC(16:1(9Z)/18:2(9Z,12Z))
CDP-ethanolamine + DG(16:1(9Z)/18:3(6Z,9Z,12Z)/0:0) => Cytidine monophosphate + PE(16:1(9Z)/18:3(6Z,9Z,12Z))
CDP-Choline + DG(16:1(9Z)/18:3(6Z,9Z,12Z)/0:0) => Cytidine monophosphate + Hydrogen Ion + PC(16:1(9Z)/18:3(6Z,9Z,12Z))
CDP-ethanolamine + DG(16:1(9Z)/18:3(9Z,12Z,15Z)/0:0) => Cytidine monophosphate + PE(16:1(9Z)/18:3(9Z,12Z,15Z))
CDP-Choline + DG(16:1(9Z)/18:3(9Z,12Z,15Z)/0:0) => Cytidine monophosphate + Hydrogen Ion + PC(16:1(9Z)/18:3(9Z,12Z,15Z))
CDP-ethanolamine + DG(16:1(9Z)/18:4(6Z,9Z,12Z,15Z)/0:0) => Cytidine monophosphate + PE(16:1(9Z)/18:4(6Z,9Z,12Z,15Z))
CDP-Choline + DG(16:1(9Z)/18:4(6Z,9Z,12Z,15Z)/0:0) => Cytidine monophosphate + Hydrogen Ion + PC(16:1(9Z)/18:4(6Z,9Z,12Z,15Z))
CDP-ethanolamine + DG(16:1(9Z)/20:0/0:0) => Cytidine monophosphate + PE(16:1(9Z)/20:0)
CDP-Choline + DG(16:1(9Z)/20:0/0:0) => Cytidine monophosphate + Hydrogen Ion + PC(16:1(9Z)/20:0)
CDP-ethanolamine + DG(16:1(9Z)/20:1(11Z)/0:0) => Cytidine monophosphate + PE(16:1(9Z)/20:1(11Z))
CDP-Choline + DG(16:1(9Z)/20:1(11Z)/0:0) => Cytidine monophosphate + Hydrogen Ion + PC(16:1(9Z)/20:1(11Z))
CDP-ethanolamine + DG(16:1(9Z)/20:2(11Z,14Z)/0:0) => Cytidine monophosphate + PE(16:1(9Z)/20:2(11Z,14Z))
CDP-Choline + DG(16:1(9Z)/20:2(11Z,14Z)/0:0) => Cytidine monophosphate + Hydrogen Ion + PC(16:1(9Z)/20:2(11Z,14Z))
CDP-ethanolamine + DG(16:1(9Z)/20:3(5Z,8Z,11Z)/0:0) => Cytidine monophosphate + PE(16:1(9Z)/20:3(5Z,8Z,11Z))
CDP-Choline + DG(16:1(9Z)/20:3(5Z,8Z,11Z)/0:0) => Cytidine monophosphate + Hydrogen Ion + PC(16:1(9Z)/20:3(5Z,8Z,11Z))
CDP-ethanolamine + DG(16:1(9Z)/20:3(8Z,11Z,14Z)/0:0) => Cytidine monophosphate + PE(16:1(9Z)/20:3(8Z,11Z,14Z))
CDP-Choline + DG(16:1(9Z)/20:3(8Z,11Z,14Z)/0:0) => Cytidine monophosphate + Hydrogen Ion + PC(16:1(9Z)/20:3(8Z,11Z,14Z))
CDP-ethanolamine + DG(16:1(9Z)/20:4(5Z,8Z,11Z,14Z)/0:0) => Cytidine monophosphate + PE(16:1(9Z)/20:4(5Z,8Z,11Z,14Z))
CDP-Choline + DG(16:1(9Z)/20:4(5Z,8Z,11Z,14Z)/0:0) => Cytidine monophosphate + Hydrogen Ion + PC(16:1(9Z)/20:4(5Z,8Z,11Z,14Z))
CDP-ethanolamine + DG(16:1(9Z)/20:4(8Z,11Z,14Z,17Z)/0:0) => Cytidine monophosphate + PE(16:1(9Z)/20:4(8Z,11Z,14Z,17Z))
CDP-Choline + DG(16:1(9Z)/20:4(8Z,11Z,14Z,17Z)/0:0) => Cytidine monophosphate + Hydrogen Ion + PC(16:1(9Z)/20:4(8Z,11Z,14Z,17Z))
CDP-ethanolamine + DG(16:1(9Z)/20:5(5Z,8Z,11Z,14Z,17Z)/0:0) => Cytidine monophosphate + PE(16:1(9Z)/20:5(5Z,8Z,11Z,14Z,17Z))
CDP-Choline + DG(16:1(9Z)/20:5(5Z,8Z,11Z,14Z,17Z)/0:0) => Cytidine monophosphate + Hydrogen Ion + PC(16:1(9Z)/20:5(5Z,8Z,11Z,14Z,17Z))
CDP-ethanolamine + DG(16:1(9Z)/22:0/0:0) => Cytidine monophosphate + PE(16:1(9Z)/22:0)
CDP-Choline + DG(16:1(9Z)/22:0/0:0) => Cytidine monophosphate + Hydrogen Ion + PC(16:1(9Z)/22:0)
CDP-ethanolamine + DG(16:1(9Z)/22:1(13Z)/0:0) => Cytidine monophosphate + PE(16:1(9Z)/22:1(13Z))
CDP-Choline + DG(16:1(9Z)/22:1(13Z)/0:0) => Cytidine monophosphate + Hydrogen Ion + PC(16:1(9Z)/22:1(13Z))
CDP-ethanolamine + DG(16:1(9Z)/22:2(13Z,16Z)/0:0) => Cytidine monophosphate + PE(16:1(9Z)/22:2(13Z,16Z))
CDP-Choline + DG(16:1(9Z)/22:2(13Z,16Z)/0:0) => Cytidine monophosphate + Hydrogen Ion + PC(16:1(9Z)/22:2(13Z,16Z))
CDP-ethanolamine + DG(16:1(9Z)/22:4(7Z,10Z,13Z,16Z)/0:0) => Cytidine monophosphate + PE(16:1(9Z)/22:4(7Z,10Z,13Z,16Z))
CDP-Choline + DG(16:1(9Z)/22:4(7Z,10Z,13Z,16Z)/0:0) => Cytidine monophosphate + Hydrogen Ion + PC(16:1(9Z)/22:4(7Z,10Z,13Z,16Z))
CDP-ethanolamine + DG(16:1(9Z)/22:5(4Z,7Z,10Z,13Z,16Z)/0:0) => Cytidine monophosphate + PE(16:1(9Z)/22:5(4Z,7Z,10Z,13Z,16Z))
CDP-Choline + DG(16:1(9Z)/22:5(4Z,7Z,10Z,13Z,16Z)/0:0) => Cytidine monophosphate + Hydrogen Ion + PC(16:1(9Z)/22:5(4Z,7Z,10Z,13Z,16Z))
CDP-ethanolamine + DG(16:1(9Z)/22:5(7Z,10Z,13Z,16Z,19Z)/0:0) => Cytidine monophosphate + PE(16:1(9Z)/22:5(7Z,10Z,13Z,16Z,19Z))
CDP-Choline + DG(16:1(9Z)/22:5(7Z,10Z,13Z,16Z,19Z)/0:0) => Cytidine monophosphate + Hydrogen Ion + PC(16:1(9Z)/22:5(7Z,10Z,13Z,16Z,19Z))
CDP-ethanolamine + DG(16:1(9Z)/22:6(4Z,7Z,10Z,13Z,16Z,19Z)/0:0) => Cytidine monophosphate + PE(16:1(9Z)/22:6(4Z,7Z,10Z,13Z,16Z,19Z))
CDP-Choline + DG(16:1(9Z)/22:6(4Z,7Z,10Z,13Z,16Z,19Z)/0:0) => Cytidine monophosphate + Hydrogen Ion + PC(16:1(9Z)/22:6(4Z,7Z,10Z,13Z,16Z,19Z))
CDP-ethanolamine + DG(16:1(9Z)/24:0/0:0) => Cytidine monophosphate + PE(16:1(9Z)/24:0)
CDP-Choline + DG(16:1(9Z)/24:0/0:0) => Cytidine monophosphate + Hydrogen Ion + PC(16:1(9Z)/24:0)
CDP-ethanolamine + DG(16:1(9Z)/24:1(15Z)/0:0) => Cytidine monophosphate + PE(16:1(9Z)/24:1(15Z))
CDP-Choline + DG(16:1(9Z)/24:1(15Z)/0:0) => Cytidine monophosphate + Hydrogen Ion + PC(16:1(9Z)/24:1(15Z))
CDP-ethanolamine + DG(18:0/18:0/0:0) => Cytidine monophosphate + PE(18:0/18:0)
CDP-Choline + DG(18:0/18:0/0:0) => Cytidine monophosphate + Hydrogen Ion + PC(18:0/18:0)
CDP-ethanolamine + DG(18:0/18:1(11Z)/0:0) => Cytidine monophosphate + PE(18:0/18:1(11Z))
CDP-Choline + DG(18:0/18:1(11Z)/0:0) => Cytidine monophosphate + Hydrogen Ion + PC(18:0/18:1(11Z))
CDP-ethanolamine + DG(18:0/18:1(9Z)/0:0) => Cytidine monophosphate + PE(18:0/18:1(9Z))
CDP-Choline + DG(18:0/18:1(9Z)/0:0) => Cytidine monophosphate + Hydrogen Ion + PC(18:0/18:1(9Z))
CDP-ethanolamine + DG(18:0/18:2(9Z,12Z)/0:0) => Cytidine monophosphate + PE(18:0/18:2(9Z,12Z))
CDP-Choline + DG(18:0/18:2(9Z,12Z)/0:0) => Cytidine monophosphate + Hydrogen Ion + PC(18:0/18:2(9Z,12Z))
CDP-ethanolamine + DG(18:0/18:3(6Z,9Z,12Z)/0:0) => Cytidine monophosphate + PE(18:0/18:3(6Z,9Z,12Z))
CDP-Choline + DG(18:0/18:3(6Z,9Z,12Z)/0:0) => Cytidine monophosphate + Hydrogen Ion + PC(18:0/18:3(6Z,9Z,12Z))
CDP-ethanolamine + DG(18:0/18:3(9Z,12Z,15Z)/0:0) => Cytidine monophosphate + PE(18:0/18:3(9Z,12Z,15Z))
CDP-Choline + DG(18:0/18:3(9Z,12Z,15Z)/0:0) => Cytidine monophosphate + Hydrogen Ion + PC(18:0/18:3(9Z,12Z,15Z))
CDP-ethanolamine + DG(18:0/18:4(6Z,9Z,12Z,15Z)/0:0) => Cytidine monophosphate + PE(18:0/18:4(6Z,9Z,12Z,15Z))
CDP-Choline + DG(18:0/18:4(6Z,9Z,12Z,15Z)/0:0) => Cytidine monophosphate + Hydrogen Ion + PC(18:0/18:4(6Z,9Z,12Z,15Z))
CDP-ethanolamine + DG(18:0/20:0/0:0) => Cytidine monophosphate + PE(18:0/20:0)
CDP-Choline + DG(18:0/20:0/0:0) => Cytidine monophosphate + Hydrogen Ion + PC(18:0/20:0)
CDP-ethanolamine + DG(18:0/20:1(11Z)/0:0) => Cytidine monophosphate + PE(18:0/20:1(11Z))
CDP-Choline + DG(18:0/20:1(11Z)/0:0) => Cytidine monophosphate + Hydrogen Ion + PC(18:0/20:1(11Z))
CDP-ethanolamine + DG(18:0/20:2(11Z,14Z)/0:0) => Cytidine monophosphate + PE(18:0/20:2(11Z,14Z))
CDP-Choline + DG(18:0/20:2(11Z,14Z)/0:0) => Cytidine monophosphate + Hydrogen Ion + PC(18:0/20:2(11Z,14Z))
CDP-ethanolamine + DG(18:0/20:3(5Z,8Z,11Z)/0:0) => Cytidine monophosphate + PE(18:0/20:3(5Z,8Z,11Z))
CDP-Choline + DG(18:0/20:3(5Z,8Z,11Z)/0:0) => Cytidine monophosphate + Hydrogen Ion + PC(18:0/20:3(5Z,8Z,11Z))
CDP-ethanolamine + DG(18:0/20:3(8Z,11Z,14Z)/0:0) => Cytidine monophosphate + PE(18:0/20:3(8Z,11Z,14Z))
CDP-Choline + DG(18:0/20:3(8Z,11Z,14Z)/0:0) => Cytidine monophosphate + Hydrogen Ion + PC(18:0/20:3(8Z,11Z,14Z))
CDP-ethanolamine + DG(18:0/20:4(5Z,8Z,11Z,14Z)/0:0) => Cytidine monophosphate + PE(18:0/20:4(5Z,8Z,11Z,14Z))
CDP-Choline + DG(18:0/20:4(5Z,8Z,11Z,14Z)/0:0) => Cytidine monophosphate + Hydrogen Ion + PC(18:0/20:4(5Z,8Z,11Z,14Z))
CDP-ethanolamine + DG(18:0/20:4(8Z,11Z,14Z,17Z)/0:0) => Cytidine monophosphate + PE(18:0/20:4(8Z,11Z,14Z,17Z))
CDP-Choline + DG(18:0/20:4(8Z,11Z,14Z,17Z)/0:0) => Cytidine monophosphate + Hydrogen Ion + PC(18:0/20:4(8Z,11Z,14Z,17Z))
CDP-ethanolamine + DG(18:0/20:5(5Z,8Z,11Z,14Z,17Z)/0:0) => Cytidine monophosphate + PE(18:0/20:5(5Z,8Z,11Z,14Z,17Z))
CDP-Choline + DG(18:0/20:5(5Z,8Z,11Z,14Z,17Z)/0:0) => Cytidine monophosphate + Hydrogen Ion + PC(18:0/20:5(5Z,8Z,11Z,14Z,17Z))
CDP-ethanolamine + DG(18:0/22:0/0:0) => Cytidine monophosphate + PE(18:0/22:0)
CDP-Choline + DG(18:0/22:0/0:0) => Cytidine monophosphate + Hydrogen Ion + PC(18:0/22:0)
CDP-ethanolamine + DG(18:0/22:1(13Z)/0:0) => Cytidine monophosphate + PE(18:0/22:1(13Z))
CDP-Choline + DG(18:0/22:1(13Z)/0:0) => Cytidine monophosphate + Hydrogen Ion + PC(18:0/22:1(13Z))
CDP-ethanolamine + DG(18:0/22:2(13Z,16Z)/0:0) => Cytidine monophosphate + PE(18:0/22:2(13Z,16Z))
CDP-Choline + DG(18:0/22:2(13Z,16Z)/0:0) => Cytidine monophosphate + Hydrogen Ion + PC(18:0/22:2(13Z,16Z))
CDP-ethanolamine + DG(18:0/22:4(7Z,10Z,13Z,16Z)/0:0) => Cytidine monophosphate + PE(18:0/22:4(7Z,10Z,13Z,16Z))
CDP-Choline + DG(18:0/22:4(7Z,10Z,13Z,16Z)/0:0) => Cytidine monophosphate + Hydrogen Ion + PC(18:0/22:4(7Z,10Z,13Z,16Z))
CDP-ethanolamine + DG(18:0/22:5(4Z,7Z,10Z,13Z,16Z)/0:0) => Cytidine monophosphate + PE(18:0/22:5(4Z,7Z,10Z,13Z,16Z))
CDP-Choline + DG(18:0/22:5(4Z,7Z,10Z,13Z,16Z)/0:0) => Cytidine monophosphate + Hydrogen Ion + PC(18:0/22:5(4Z,7Z,10Z,13Z,16Z))
CDP-ethanolamine + DG(18:0/22:5(7Z,10Z,13Z,16Z,19Z)/0:0) => Cytidine monophosphate + PE(18:0/22:5(7Z,10Z,13Z,16Z,19Z))
CDP-Choline + DG(18:0/22:5(7Z,10Z,13Z,16Z,19Z)/0:0) => Cytidine monophosphate + Hydrogen Ion + PC(18:0/22:5(7Z,10Z,13Z,16Z,19Z))
CDP-ethanolamine + DG(18:0/22:6(4Z,7Z,10Z,13Z,16Z,19Z)/0:0) => Cytidine monophosphate + PE(18:0/22:6(4Z,7Z,10Z,13Z,16Z,19Z))
CDP-Choline + DG(18:0/22:6(4Z,7Z,10Z,13Z,16Z,19Z)/0:0) => Cytidine monophosphate + Hydrogen Ion + PC(18:0/22:6(4Z,7Z,10Z,13Z,16Z,19Z))
CDP-ethanolamine + DG(18:0/24:0/0:0) => Cytidine monophosphate + PE(18:0/24:0)
CDP-Choline + DG(18:0/24:0/0:0) => Cytidine monophosphate + Hydrogen Ion + PC(18:0/24:0)
CDP-ethanolamine + DG(18:0/24:1(15Z)/0:0) => Cytidine monophosphate + PE(18:0/24:1(15Z))
CDP-Choline + DG(18:0/24:1(15Z)/0:0) => Cytidine monophosphate + Hydrogen Ion + PC(18:0/24:1(15Z))
CDP-ethanolamine + DG(18:1(11Z)/18:1(11Z)/0:0) => Cytidine monophosphate + PE(18:1(11Z)/18:1(11Z))
CDP-Choline + DG(18:1(11Z)/18:1(11Z)/0:0) => Cytidine monophosphate + Hydrogen Ion + PC(18:1(11Z)/18:1(11Z))
CDP-ethanolamine + DG(18:1(11Z)/18:1(9Z)/0:0) => Cytidine monophosphate + PE(18:1(11Z)/18:1(9Z))
CDP-Choline + DG(18:1(11Z)/18:1(9Z)/0:0) => Cytidine monophosphate + Hydrogen Ion + PC(18:1(11Z)/18:1(9Z))
CDP-ethanolamine + DG(18:1(11Z)/18:2(9Z,12Z)/0:0) => Cytidine monophosphate + PE(18:1(11Z)/18:2(9Z,12Z))
CDP-Choline + DG(18:1(11Z)/18:2(9Z,12Z)/0:0) => Cytidine monophosphate + Hydrogen Ion + PC(18:1(11Z)/18:2(9Z,12Z))
CDP-ethanolamine + DG(18:1(11Z)/18:3(6Z,9Z,12Z)/0:0) => Cytidine monophosphate + PE(18:1(11Z)/18:3(6Z,9Z,12Z))
CDP-Choline + DG(18:1(11Z)/18:3(6Z,9Z,12Z)/0:0) => Cytidine monophosphate + Hydrogen Ion + PC(18:1(11Z)/18:3(6Z,9Z,12Z))
CDP-ethanolamine + DG(18:1(11Z)/18:3(9Z,12Z,15Z)/0:0) => Cytidine monophosphate + PE(18:1(11Z)/18:3(9Z,12Z,15Z))
CDP-Choline + DG(18:1(11Z)/18:3(9Z,12Z,15Z)/0:0) => Cytidine monophosphate + Hydrogen Ion + PC(18:1(11Z)/18:3(9Z,12Z,15Z))
CDP-ethanolamine + DG(18:1(11Z)/18:4(6Z,9Z,12Z,15Z)/0:0) => Cytidine monophosphate + PE(18:1(11Z)/18:4(6Z,9Z,12Z,15Z))
CDP-Choline + DG(18:1(11Z)/18:4(6Z,9Z,12Z,15Z)/0:0) => Cytidine monophosphate + Hydrogen Ion + PC(18:1(11Z)/18:4(6Z,9Z,12Z,15Z))
CDP-ethanolamine + DG(18:1(11Z)/20:0/0:0) => Cytidine monophosphate + PE(18:1(11Z)/20:0)
CDP-Choline + DG(18:1(11Z)/20:0/0:0) => Cytidine monophosphate + Hydrogen Ion + PC(18:1(11Z)/20:0)
CDP-ethanolamine + DG(18:1(11Z)/20:1(11Z)/0:0) => Cytidine monophosphate + PE(18:1(11Z)/20:1(11Z))
CDP-Choline + DG(18:1(11Z)/20:1(11Z)/0:0) => Cytidine monophosphate + Hydrogen Ion + PC(18:1(11Z)/20:1(11Z))
CDP-ethanolamine + DG(18:1(11Z)/20:2(11Z,14Z)/0:0) => Cytidine monophosphate + PE(18:1(11Z)/20:2(11Z,14Z))
CDP-Choline + DG(18:1(11Z)/20:2(11Z,14Z)/0:0) => Cytidine monophosphate + Hydrogen Ion + PC(18:1(11Z)/20:2(11Z,14Z))
CDP-ethanolamine + DG(18:1(11Z)/20:3(5Z,8Z,11Z)/0:0) => Cytidine monophosphate + PE(18:1(11Z)/20:3(5Z,8Z,11Z))
CDP-Choline + DG(18:1(11Z)/20:3(5Z,8Z,11Z)/0:0) => Cytidine monophosphate + Hydrogen Ion + PC(18:1(11Z)/20:3(5Z,8Z,11Z))
CDP-ethanolamine + DG(18:1(11Z)/20:3(8Z,11Z,14Z)/0:0) => Cytidine monophosphate + PE(18:1(11Z)/20:3(8Z,11Z,14Z))
CDP-Choline + DG(18:1(11Z)/20:3(8Z,11Z,14Z)/0:0) => Cytidine monophosphate + Hydrogen Ion + PC(18:1(11Z)/20:3(8Z,11Z,14Z))
CDP-ethanolamine + DG(18:1(11Z)/20:4(5Z,8Z,11Z,14Z)/0:0) => Cytidine monophosphate + PE(18:1(11Z)/20:4(5Z,8Z,11Z,14Z))
CDP-Choline + DG(18:1(11Z)/20:4(5Z,8Z,11Z,14Z)/0:0) => Cytidine monophosphate + Hydrogen Ion + PC(18:1(11Z)/20:4(5Z,8Z,11Z,14Z))
CDP-ethanolamine + DG(18:1(11Z)/20:4(8Z,11Z,14Z,17Z)/0:0) => Cytidine monophosphate + PE(18:1(11Z)/20:4(8Z,11Z,14Z,17Z))
CDP-Choline + DG(18:1(11Z)/20:4(8Z,11Z,14Z,17Z)/0:0) => Cytidine monophosphate + Hydrogen Ion + PC(18:1(11Z)/20:4(8Z,11Z,14Z,17Z))
CDP-ethanolamine + DG(18:1(11Z)/20:5(5Z,8Z,11Z,14Z,17Z)/0:0) => Cytidine monophosphate + PE(18:1(11Z)/20:5(5Z,8Z,11Z,14Z,17Z))
CDP-Choline + DG(18:1(11Z)/20:5(5Z,8Z,11Z,14Z,17Z)/0:0) => Cytidine monophosphate + Hydrogen Ion + PC(18:1(11Z)/20:5(5Z,8Z,11Z,14Z,17Z))
CDP-ethanolamine + DG(18:1(11Z)/22:0/0:0) => Cytidine monophosphate + PE(18:1(11Z)/22:0)
CDP-Choline + DG(18:1(11Z)/22:0/0:0) => Cytidine monophosphate + Hydrogen Ion + PC(18:1(11Z)/22:0)
CDP-ethanolamine + DG(18:1(11Z)/22:1(13Z)/0:0) => Cytidine monophosphate + PE(18:1(11Z)/22:1(13Z))
CDP-Choline + DG(18:1(11Z)/22:1(13Z)/0:0) => Cytidine monophosphate + Hydrogen Ion + PC(18:1(11Z)/22:1(13Z))
CDP-ethanolamine + DG(18:1(11Z)/22:2(13Z,16Z)/0:0) => Cytidine monophosphate + PE(18:1(11Z)/22:2(13Z,16Z))
CDP-Choline + DG(18:1(11Z)/22:2(13Z,16Z)/0:0) => Cytidine monophosphate + Hydrogen Ion + PC(18:1(11Z)/22:2(13Z,16Z))
CDP-ethanolamine + DG(18:1(11Z)/22:4(7Z,10Z,13Z,16Z)/0:0) => Cytidine monophosphate + PE(18:1(11Z)/22:4(7Z,10Z,13Z,16Z))
CDP-Choline + DG(18:1(11Z)/22:4(7Z,10Z,13Z,16Z)/0:0) => Cytidine monophosphate + Hydrogen Ion + PC(18:1(11Z)/22:4(7Z,10Z,13Z,16Z))
CDP-ethanolamine + DG(18:1(11Z)/22:5(4Z,7Z,10Z,13Z,16Z)/0:0) => Cytidine monophosphate + PE(18:1(11Z)/22:5(4Z,7Z,10Z,13Z,16Z))
CDP-Choline + DG(18:1(11Z)/22:5(4Z,7Z,10Z,13Z,16Z)/0:0) => Cytidine monophosphate + Hydrogen Ion + PC(18:1(11Z)/22:5(4Z,7Z,10Z,13Z,16Z))
CDP-ethanolamine + DG(18:1(11Z)/22:5(7Z,10Z,13Z,16Z,19Z)/0:0) => Cytidine monophosphate + PE(18:1(11Z)/22:5(7Z,10Z,13Z,16Z,19Z))
CDP-Choline + DG(18:1(11Z)/22:5(7Z,10Z,13Z,16Z,19Z)/0:0) => Cytidine monophosphate + Hydrogen Ion + PC(18:1(11Z)/22:5(7Z,10Z,13Z,16Z,19Z))
CDP-ethanolamine + DG(18:1(11Z)/22:6(4Z,7Z,10Z,13Z,16Z,19Z)/0:0) => Cytidine monophosphate + PE(18:1(11Z)/22:6(4Z,7Z,10Z,13Z,16Z,19Z))
CDP-Choline + DG(18:1(11Z)/22:6(4Z,7Z,10Z,13Z,16Z,19Z)/0:0) => Cytidine monophosphate + Hydrogen Ion + PC(18:1(11Z)/22:6(4Z,7Z,10Z,13Z,16Z,19Z))
CDP-ethanolamine + DG(18:1(11Z)/24:0/0:0) => Cytidine monophosphate + PE(18:1(11Z)/24:0)
CDP-Choline + DG(18:1(11Z)/24:0/0:0) => Cytidine monophosphate + Hydrogen Ion + PC(18:1(11Z)/24:0)
CDP-ethanolamine + DG(18:1(11Z)/24:1(15Z)/0:0) => Cytidine monophosphate + PE(18:1(11Z)/24:1(15Z))
CDP-Choline + DG(18:1(11Z)/24:1(15Z)/0:0) => Cytidine monophosphate + Hydrogen Ion + PC(18:1(11Z)/24:1(15Z))
CDP-ethanolamine + DG(18:1(9Z)/18:1(9Z)/0:0) => Cytidine monophosphate + PE(18:1(9Z)/18:1(9Z))
CDP-Choline + DG(18:1(9Z)/18:1(9Z)/0:0) => Cytidine monophosphate + Hydrogen Ion + PC(18:1(9Z)/18:1(9Z))
CDP-ethanolamine + DG(18:1(9Z)/18:2(9Z,12Z)/0:0) => Cytidine monophosphate + PE(18:1(9Z)/18:2(9Z,12Z))
CDP-Choline + DG(18:1(9Z)/18:2(9Z,12Z)/0:0) => Cytidine monophosphate + Hydrogen Ion + PC(18:1(9Z)/18:2(9Z,12Z))
CDP-ethanolamine + DG(18:1(9Z)/18:3(6Z,9Z,12Z)/0:0) => Cytidine monophosphate + PE(18:1(9Z)/18:3(6Z,9Z,12Z))
CDP-Choline + DG(18:1(9Z)/18:3(6Z,9Z,12Z)/0:0) => Cytidine monophosphate + Hydrogen Ion + PC(18:1(9Z)/18:3(6Z,9Z,12Z))
CDP-ethanolamine + DG(18:1(9Z)/18:3(9Z,12Z,15Z)/0:0) => Cytidine monophosphate + PE(18:1(9Z)/18:3(9Z,12Z,15Z))
CDP-Choline + DG(18:1(9Z)/18:3(9Z,12Z,15Z)/0:0) => Cytidine monophosphate + Hydrogen Ion + PC(18:1(9Z)/18:3(9Z,12Z,15Z))
CDP-ethanolamine + DG(18:1(9Z)/18:4(6Z,9Z,12Z,15Z)/0:0) => Cytidine monophosphate + PE(18:1(9Z)/18:4(6Z,9Z,12Z,15Z))
CDP-Choline + DG(18:1(9Z)/18:4(6Z,9Z,12Z,15Z)/0:0) => Cytidine monophosphate + Hydrogen Ion + PC(18:1(9Z)/18:4(6Z,9Z,12Z,15Z))
CDP-ethanolamine + DG(18:1(9Z)/20:0/0:0) => Cytidine monophosphate + PE(18:1(9Z)/20:0)
CDP-Choline + DG(18:1(9Z)/20:0/0:0) => Cytidine monophosphate + Hydrogen Ion + PC(18:1(9Z)/20:0)
CDP-ethanolamine + DG(18:1(9Z)/20:1(11Z)/0:0) => Cytidine monophosphate + PE(18:1(9Z)/20:1(11Z))
CDP-Choline + DG(18:1(9Z)/20:1(11Z)/0:0) => Cytidine monophosphate + Hydrogen Ion + PC(18:1(9Z)/20:1(11Z))
CDP-ethanolamine + DG(18:1(9Z)/20:2(11Z,14Z)/0:0) => Cytidine monophosphate + PE(18:1(9Z)/20:2(11Z,14Z))
CDP-Choline + DG(18:1(9Z)/20:2(11Z,14Z)/0:0) => Cytidine monophosphate + Hydrogen Ion + PC(18:1(9Z)/20:2(11Z,14Z))
CDP-ethanolamine + DG(18:1(9Z)/20:3(5Z,8Z,11Z)/0:0) => Cytidine monophosphate + PE(18:1(9Z)/20:3(5Z,8Z,11Z))
CDP-Choline + DG(18:1(9Z)/20:3(5Z,8Z,11Z)/0:0) => Cytidine monophosphate + Hydrogen Ion + PC(18:1(9Z)/20:3(5Z,8Z,11Z))
CDP-ethanolamine + DG(18:1(9Z)/20:3(8Z,11Z,14Z)/0:0) => Cytidine monophosphate + PE(18:1(9Z)/20:3(8Z,11Z,14Z))
CDP-Choline + DG(18:1(9Z)/20:3(8Z,11Z,14Z)/0:0) => Cytidine monophosphate + Hydrogen Ion + PC(18:1(9Z)/20:3(8Z,11Z,14Z))
CDP-ethanolamine + DG(18:1(9Z)/20:4(5Z,8Z,11Z,14Z)/0:0) => Cytidine monophosphate + PE(18:1(9Z)/20:4(5Z,8Z,11Z,14Z))